Isoleucine degradation in Homo sapiens
Subsystem of S1SBMLmodel (MolecularBioinformatics/NAD-GSMM), a genome-scale metabolic model of Homo sapiens. It holds 6 reactions and 9 genes.

1. ILETAm L-Isoleucine + 2-Oxoglutarate --> (S)-3-Methyl-2-oxopentanoicacid + L-Glutamate (ILETAm), EC 2.6.1.42
   2-Oxoglutarate + L-Isoleucine <=> (S)-3-Methyl-2-oxopentanoic acid + L-Glutamate  (unknownCompartment2)
   Genes: BCAT2

2. OIVD3m NAD+ + CoA + (S)-3-Methyl-2-oxopentanoicacid -> NADH + CO2 + (S)-2-Methylbutanoyl-CoA (OIVD3m), EC 1.2.4.4, 2.3.1.168, 1.8.1.4
   (S)-3-Methyl-2-oxopentanoic acid + CoA + NAD => 2-Methylbutanoyl-CoA + CO2 + NADH  (unknownCompartment2)
   Genes: BCKDHA and BCKDHB and DBT and DLD

3. r0603 (S)-2-Methylbutanoyl-CoA + Q --> 2-Methylbut-2-enoyl-CoA + QH2 (r0603), EC 1.3.8.1
   2-Methylbutanoyl-CoA + Ubiquinone => 2-Methylbut-2-enoyl-CoA + Ubiquinol  (unknownCompartment2)
   Genes: ACADS

4. ECOAH9m 2-Methylbut-2-enoyl-CoA + H2O --> (2S,3S)-3-Hydroxy-2-methylbutanoyl-CoA (ECOAH9m), EC 4.2.1.17
   2-Methylbut-2-enoyl-CoA + H2O => (2S,3S)-3-Hydroxy-2-methylbutanoyl-CoA  (unknownCompartment2)
   Genes: ECHS1

5. HACD9m (2S,3S)-3-Hydroxy-2-methylbutanoyl-CoA + NAD+ --> 2-Methylacetoacetyl-CoA + NADH + H+ (HACD9m), EC 1.1.1.35
   (2S,3S)-3-Hydroxy-2-methylbutanoyl-CoA + NAD <=> 2-Methylacetoacetyl-CoA + H + NADH  (unknownCompartment2)
   Genes: HADH

6. ACACT10m CoA + 2-Methylacetoacetyl-CoA --> Propanoyl-CoA + Acetyl-CoA (ACACT10m), EC 2.3.1.16
   2-Methylacetoacetyl-CoA + CoA => Acetyl-CoA + Propanoyl-CoA  (unknownCompartment2)
   Genes: ACAA2

Genes: BCAT2, BCKDHA, BCKDHB, DBT, DLD, ACADS, ECHS1, HADH, ACAA2